Transport in Segatella copri
Subsystem of 165179.0 (lanl/friendlyNets), a genome-scale metabolic model of Segatella copri. It holds 81 reactions and 65 genes.
The model file names no subsystems; reactions are grouped by the subsystem or pathway that their identifiers have in BiGG, VMH, KEGG or MetaCyc, so a group may be only a fragment of its pathway.

- H+ [extracellular space] + Adenosine [extracellular space] ⇌ Adenosine [cytosol] + H+ [cytosol]. ADNt2r, encoded by QNT65435.1.
- Fumarate [extracellular space] + H+ [extracellular space] ⇌ Fumarate [cytosol] + H+ [cytosol]. Transport of dicarboxylates, extracellular (EC 2.A.56.-.-), encoded by QNT66690.1.
- H2 [cytosol] + Ubiquinone-8 [cytosol] + 2 H+ [cytosol] → Ubiquinol-8 [cytosol] + 2 H+ [extracellular space]. hydrogenase (ubiquinone-8: 2 protons) (periplasm) (EC 1.18.99.1), encoded by QNT67846.1.
- Succinate [extracellular space] + H+ [extracellular space] ⇌ Succinate [cytosol] + H+ [cytosol]. Transport of succinate, extracellular (EC 2.A.56.-.-), encoded by QNT66690.1.
- Pb [cytosol] + H2O [cytosol] + ATP [cytosol] → Pb [extracellular space] + ADP [cytosol] + Phosphate [cytosol] + H+ [cytosol]. Lead (Pb+2) ABC transporter, encoded by QNT67904.1 or QNT66587.1.
- Deoxyuridine [extracellular space] + H+ [extracellular space] ⇌ Deoxyuridine [cytosol] + H+ [cytosol]. deoxyuridine transport in via proton symport (periplasm), encoded by QNT65435.1.
- PPi [cytosol] + H+ [cytosol] → PPi [extracellular space] + H+ [extracellular space]. phosphate ABC transporter permease protein, encoded by QNT66449.1.
- Cd2+ [cytosol] + H2O [cytosol] + ATP [cytosol] → Cd2+ [extracellular space] + ADP [cytosol] + Phosphate [cytosol] + H+ [cytosol]. Cadmium-translocating P-type ATPase (EC 3.6.3.3, 3.6.3.46, 3.A.3.-.-), encoded by QNT67904.1 or QNT66587.1.
- Cbl [extracellular space] + H2O [cytosol] + ATP [cytosol] → Cbl [cytosol] + ADP [cytosol] + Phosphate [cytosol] + H+ [cytosol]. Cob(1)alamin transport via ABC system (periplasm) (EC 3.6.3.33), encoded by QNT66573.1 or QNT66191.1 or QNT66192.1 or QNT67057.1.
- Inosine [extracellular space] + H+ [extracellular space] ⇌ H+ [cytosol] + Inosine [cytosol]. INSt2r, encoded by QNT65435.1.
- L-Glutamate [extracellular space] + Na+ [extracellular space] ⇌ Na+ [cytosol] + L-Glutamate [cytosol]. Na+/glutamate symport, encoded by QNT66623.1.
- L-Glutamate [extracellular space] + H+ [extracellular space] ⇌ L-Glutamate [cytosol] + H+ [cytosol]. GLUt2, encoded by QNT66623.1.
- Cytidine [extracellular space] + H+ [extracellular space] ⇌ H+ [cytosol] + Cytidine [cytosol]. Transport of cytidine, extracellular, encoded by QNT65435.1.
- Thymidine [extracellular space] + H+ [extracellular space] ⇌ Thymidine [cytosol] + H+ [cytosol]. Transport of thymidine, extracellular, encoded by QNT65435.1.
- chromate [cytosol] + H+ [extracellular space] ⇌ chromate [extracellular space] + H+ [cytosol]. chromate transport out via proton antiport (EC 2.A.51.-.-), encoded by QNT65434.1 or QNT66892.1 or QNT65433.1 or QNT67876.1.
- NH3 [extracellular space] ⇌ NH3 [cytosol]. Ammonia transport via diffusion, encoded by QNT66707.1 or QNT66678.1.
- K+ [extracellular space] + H+ [extracellular space] ⇌ K+ [cytosol] + H+ [cytosol]. potassium irreversible transport via proton symporter (EC 2.A.37.-.-), encoded by QNT66059.1 or QNT66749.1 or QNT66750.1.
- Phosphate [extracellular space] + H2O [cytosol] + ATP [cytosol] → ADP [cytosol] + 2 Phosphate [cytosol] + H+ [cytosol]. phosphate-transporting ATPase (EC 3.6.3.27, 3.A.1.7.-, 7.3.2.1), encoded by QNT66752.1 or QNT66753.1 or QNT65439.1.
- 0.5 O2 [cytosol] + 2.5 H+ [cytosol] + Ubiquinol-8 [cytosol] → H2O [cytosol] + 2.5 H+ [extracellular space] + Ubiquinone-8 [cytosol]. cytochrome oxidase bo3 (ubiquinol-8: 2.5 protons), encoded by QNT67262.1 or (QNT66474.1 and QNT67846.1).
- Deoxyadenosine [extracellular space] + H+ [extracellular space] ⇌ Deoxyadenosine [cytosol] + H+ [cytosol]. Transport of deoxyadenosine, extracellular, encoded by QNT65435.1.
- Zn2+ [extracellular space] + H2O [cytosol] + ATP [cytosol] → Zn2+ [cytosol] + ADP [cytosol] + Phosphate [cytosol] + H+ [cytosol]. zinc transport via ABC system (EC 3.A.1.15.-, 7.2.2.s), encoded by (QNT65127.1 and QNT65126.1) or QNT67721.1.
- Uridine [extracellular space] + H+ [extracellular space] ⇌ H+ [cytosol] + Uridine [cytosol]. Uridine permease, encoded by QNT65435.1.
- Deoxycytidine [extracellular space] + H+ [extracellular space] ⇌ H+ [cytosol] + Deoxycytidine [cytosol]. Transport of deoxycytidine, extracellular, encoded by QNT65435.1.
- Dulcose [extracellular space] + Phosphoenolpyruvate [cytosol] ⇌ Galactitol 1-phosphate [cytosol] + Pyruvate [cytosol]. Galactitol transport via PEP:Pyr PTS, encoded by QNT67755.1.
- Spermidine [extracellular space] + H2O [cytosol] + ATP [cytosol] → ADP [cytosol] + Phosphate [cytosol] + H+ [cytosol] + Spermidine [cytosol]. spermidine transport via ABC system (EC 3.6.3.31), encoded by QNT67857.1 or QNT66538.1 or QNT67858.1 or QNT66537.1.
- Xylose [extracellular space] + H+ [extracellular space] ⇌ Xylose [cytosol] + H+ [cytosol]. D-xylose transport in via proton symport, encoded by QNT67393.1 or QNT67681.1.
- L-Aspartate [extracellular space] + H+ [extracellular space] ⇌ L-Aspartate [cytosol] + H+ [cytosol]. Aspartate-H+ symport, encoded by QNT66623.1.
- Deoxyguanosine [extracellular space] + H+ [extracellular space] ⇌ H+ [cytosol] + Deoxyguanosine [cytosol]. deoxyguanosine transport in via proton symport (periplasm), encoded by QNT65435.1.
- Putrescine [extracellular space] + H2O [cytosol] + ATP [cytosol] → Putrescine [cytosol] + ADP [cytosol] + Phosphate [cytosol] + H+ [cytosol]. putrescine transport via ABC system (EC 3.6.3.31), encoded by QNT67857.1 or QNT66538.1 or QNT67858.1 or QNT66537.1.
- Glucuronate [extracellular space] + H+ [extracellular space] ⇌ Glucuronate [cytosol] + H+ [cytosol]. D-glucuronate transport via proton symport, reversible (EC 2.A.1.14.-), encoded by QNT67757.1.
- XAN [extracellular space] + H+ [extracellular space] ⇌ XAN [cytosol] + H+ [cytosol]. Xanthine ion-coupled transport (EC 2.A.40.-.-), encoded by QNT67375.1.
- NADH [cytosol] + 4.5 H+ [cytosol] + Ubiquinone-8 [cytosol] ⇌ NAD [cytosol] + 3.5 H+ [extracellular space] + Ubiquinol-8 [cytosol]. NADH dehydrogenase (ubiquinone-8 & 3.5 protons) (EC 1.6.5.3), encoded by QNT65332.1 and QNT65338.1 and QNT65330.1 and QNT65333.1 and QNT65332.1 and QNT65331.1 and QNT65335.1 and QNT65336.1 and QNT65339.1 and QNT65334.1 and QNT65337.1.
- Deoxyinosine [extracellular space] + H+ [extracellular space] ⇌ Deoxyinosine [cytosol] + H+ [cytosol]. deoxyinosine transport in via proton symport (periplasm), encoded by QNT65435.1.
- D-Galacturonate [extracellular space] + H+ [extracellular space] ⇌ H+ [cytosol] + D-Galacturonate [cytosol]. D-galacturonate transport via proton symport, reversible (EC 2.A.1.14.-), encoded by QNT67757.1.
- Galactose [extracellular space] + H+ [extracellular space] ⇌ H+ [cytosol] + Galactose [cytosol]. D-galactose transport in via proton symport, encoded by QNT67567.1.
- Fe2+ [cytosol] ⇌ Fe2+ [extracellular space]. iron (II) transport via diffusion (extracellular to periplasm), encoded by QNT65273.1.
- L-Lactate [extracellular space] + H+ [extracellular space] ⇌ L-Lactate [cytosol] + H+ [cytosol]. L-lactate reversible transport via proton symport, encoded by QNT66755.1.
- Phosphate [cytosol] + H+ [cytosol] → Phosphate [extracellular space] + H+ [extracellular space]. Inorganic phosphate transporter (EC 2.A.20.-.-), encoded by QNT66449.1.
- H+ [cytosol] + Na+ [extracellular space] ⇌ H+ [extracellular space] + Na+ [cytosol]. Proton sodium antiport, encoded by QNT66816.1 or QNT65553.1 or (QNT68011.1 and (QNT66718.1 or QNT66624.1)) or QNT66718.1 or QNT66624.1.
- Guanosine [extracellular space] + H+ [extracellular space] ⇌ H+ [cytosol] + Guanosine [cytosol]. Guanosine ion-coupled transport, encoded by QNT65435.1.
- Hg2+ [cytosol] + H2O [cytosol] + ATP [cytosol] → Hg2+ [extracellular space] + ADP [cytosol] + Phosphate [cytosol] + H+ [cytosol]. Mercury (Hg+2) ABC transporter (periplasm), encoded by QNT67904.1 or QNT66587.1.
- D-Malate [extracellular space] + H+ [extracellular space] ⇌ D-Malate [cytosol] + H+ [cytosol]. D-malate transport in via proton symport, encoded by QNT66690.1.
- Phosphate [extracellular space] + 3 Na+ [extracellular space] ⇌ Phosphate [cytosol] + 3 Na+ [cytosol]. phosphate transport in/out via three Na+ symporter (EC 2.A.58.-.-), encoded by QNT67168.1 or QNT67125.1.
- 0.5 O2 [cytosol] + 2 H+ [cytosol] + Menaquinol 8 [cytosol] → H2O [cytosol] + 2 H+ [extracellular space] + Menaquinone 8 [cytosol]. cytochrome oxidase bd (menaquinol-8: 2 protons) (periplasm), encoded by QNT66474.1 or QNT67846.1 or QNT67262.1.
- Sulfate [extracellular space] + H+ [extracellular space] ⇌ Sulfate [cytosol] + H+ [cytosol]. sulfate transport in via proton symport (EC 2.A.53.-.-), encoded by QNT66180.1.
- BIOT [extracellular space] + H2O [cytosol] + ATP [cytosol] → ADP [cytosol] + Phosphate [cytosol] + H+ [cytosol] + BIOT [cytosol]. Biotin ABC transporter, encoded by QNT65176.1 or QNT67286.1.
- Vitamin B12 [extracellular space] + H2O [cytosol] + ATP [cytosol] → Vitamin B12 [cytosol] + ADP [cytosol] + Phosphate [cytosol] + H+ [cytosol]. Vitamin ABC transport, encoded by QNT66191.1 or QNT66192.1 or QNT67057.1.
- Uracil [extracellular space] + H+ [extracellular space] ⇌ H+ [cytosol] + Uracil [cytosol]. Uracil permease (EC 2.A.40.-.-), encoded by QNT66461.1 or QNT66461.1.
- K+ [extracellular space] ⇌ K+ [cytosol]. Potassium uptake (EC 1.A.1.-.-), encoded by QNT65304.1.
- L-Lysine [cytosol] + H+ [extracellular space] ⇌ L-Lysine [extracellular space] + H+ [cytosol]. L-lysine transport out via proton antiport reversible, encoded by QNT65252.1.
- Adenine [extracellular space] + H+ [extracellular space] ⇌ H+ [cytosol] + Adenine [cytosol]. adenine transport in via proton symport, encoded by QNT65435.1.
- Calomide [extracellular space] + H2O [cytosol] + ATP [cytosol] → Calomide [cytosol] + ADP [cytosol] + Phosphate [cytosol] + H+ [cytosol]. Adenosylcobalamin transport via ABC system (periplasm) (EC 3.6.3.33), encoded by QNT66191.1 or QNT66192.1 or QNT67057.1.
- Oxalate [extracellular space] + Formate [cytosol] ⇌ Formate [extracellular space] + Oxalate [cytosol]. TRANS-RXN-213.ce, encoded by QNT65349.1.
- H2O [cytosol] → H2O [extracellular space]. H2Ot5, no gene assigned.
- Mg [extracellular space] + H2O [cytosol] + ATP [cytosol] → Mg [cytosol] + ADP [cytosol] + Phosphate [cytosol] + H+ [cytosol]. Mg2+-importing ATPase (EC 3.6.3.2, 7.2.2.m), no gene assigned.
- fe3 [extracellular space] + H2O [cytosol] + ATP [cytosol] → fe3 [cytosol] + ADP [cytosol] + Phosphate [cytosol] + H+ [cytosol]. ATP phosphohydrolase (ferric-ion-transporting) (EC 3.6.3.30, 7.2.2.e), no gene assigned.
- O2 [extracellular space] ⇌ O2 [cytosol]. O2 transport via diffusion, no gene assigned.
- CO2 [extracellular space] ⇌ CO2 [cytosol]. CO2 transporter via diffusion, no gene assigned.
- CoA [extracellular space] → CoA [cytosol]. CoA transporter, no gene assigned.
- Ca2+ [extracellular space] + H+ [cytosol] → Ca2+ [cytosol] + H+ [extracellular space]. calcium transport in/out via proton antiporter (EC 2.A.19.-.-), no gene assigned.
- H+ [extracellular space] + Thiamine phosphate [extracellular space] → H+ [cytosol] + Thiamine phosphate [cytosol]. Trimetaphosphate transport in via proton symport, no gene assigned.
- H2O [cytosol] + ATP [cytosol] + Gly-Met [extracellular space] → ADP [cytosol] + Phosphate [cytosol] + H+ [cytosol] + Gly-Met [cytosol]. oligopeptide-transporting ATPase (EC 3.6.3.23, 3.A.1.5.-), no gene assigned.
- 7-8-Diaminononanoate [cytosol] + H+ [cytosol] → H+ [extracellular space] + 7-8-Diaminononanoate [extracellular space]. Transport of 7,8-diaminononanoate, extracellular, no gene assigned.
- H2O [cytosol] + ATP [cytosol] + Heme [extracellular space] → ADP [cytosol] + Phosphate [cytosol] + Heme [cytosol] + H+ [cytosol]. Heme transport via ABC system, no gene assigned.
- H+ [extracellular space] + Myristic acid [extracellular space] → H+ [cytosol] + Myristic acid [cytosol]. Tetradecanoate transport via proton symport, no gene assigned.
- Mn2+ [extracellular space] + H+ [extracellular space] → Mn2+ [cytosol] + H+ [cytosol]. manganese transport in via proton symport (EC 2.A.55.-.-), no gene assigned.
- Co2+ [extracellular space] → Co2+ [cytosol]. cobalt (Co+2) transport via diffusion (extracellular to periplasm), no gene assigned.
- H+ [extracellular space] + 8-Amino-7-oxononanoate [extracellular space] → H+ [cytosol] + 8-Amino-7-oxononanoate [cytosol]. Transport of 8-amino-7-oxononanoate, extracellular, no gene assigned.
- H+ [extracellular space] + Folate [extracellular space] → H+ [cytosol] + Folate [cytosol]. folate transport via proton simport, no gene assigned.
- 1,2-Diacyl-sn-glycerol dioctadecanoyl [extracellular space] → 1,2-Diacyl-sn-glycerol dioctadecanoyl [cytosol]. 1,2 diacylglycerol transport via flipping (periplasm to cytoplasm, n-C18:0), no gene assigned.
- H2O [cytosol] + ATP [cytosol] + L-Cystine [extracellular space] → ADP [cytosol] + Phosphate [cytosol] + H+ [cytosol] + L-Cystine [cytosol]. L-cystine transport via ABC system (EC 3.A.1.3.-), no gene assigned.
- H2O [cytosol] + ATP [cytosol] + GSH [extracellular space] → ADP [cytosol] + Phosphate [cytosol] + GSH [cytosol] + H+ [cytosol]. Reduced glutathione via ABC system (periplasm) (EC 7.4.2.i), no gene assigned.
- H2O [cytosol] + ATP [cytosol] + Ciliatine [extracellular space] → Ciliatine [cytosol] + ADP [cytosol] + Phosphate [cytosol] + H+ [cytosol]. 2-Aminoethylphosphonate transport via ABC system, no gene assigned.
- 2 H+ [cytosol] + Mg [extracellular space] → 2 H+ [extracellular space] + Mg [cytosol]. magnesium (Mg+2) transport in/out via proton antiport (periplasm), no gene assigned.
- H+ [cytosol] + fe3 [extracellular space] → H+ [extracellular space] + fe3 [cytosol]. TRANS-RXNBWI-115525, no gene assigned.
- Cu2+ [extracellular space] + H2O [cytosol] + ATP [cytosol] → Cu2+ [cytosol] + ADP [cytosol] + Phosphate [cytosol] + H+ [cytosol]. Copper transport via ABC system, encoded by QNT67904.1 or QNT66587.1.
- H2O [cytosol] + ATP [cytosol] + Cu2+ [cytosol] → ADP [cytosol] + Phosphate [cytosol] + Cu2+ [extracellular space] + H+ [cytosol]. Copper-transporting ATPase (EC 3.6.3.-, 3.6.3.4, 3.A.3.-.-), encoded by QNT67904.1 or QNT66587.1.
- Cl- [cytosol] ⇌ Cl- [extracellular space]. chloride (Cl-1) transport via diffusion (extracellular to periplasm), encoded by QNT67775.1 or QNT67775.1.
- H+ [cytosol] + 2 Cl- [extracellular space] → H+ [extracellular space] + 2 Cl- [cytosol]. Chloride/proton antiport, no gene assigned.
- cytochrome-aa-red [cytosol] + 0.5 O2 [cytosol] + 4 H+ [cytosol] → cytochrome-aa-ox [cytosol] + H2O [cytosol] + 2 H+ [extracellular space]. cytochrome-aa oxidase (2 protons translocated), no gene assigned.
- Menaquinol 8 [cytosol] + cytochrome-aa-ox [cytosol] → 2 H+ [extracellular space] + Menaquinone 8 [cytosol] + cytochrome-aa-red [cytosol]. cytochrome-aa reductase (menaquinol: 2 protons), no gene assigned.